NAD metabolism in Ureaplasma urealyticum serovar 10 str ATCC 33699
Subsystem of AGORA2 Ureaplasma urealyticum serovar 10 str ATCC 33699, a genome-scale metabolic model of Ureaplasma urealyticum serovar 10 str ATCC 33699, version 2.01. It holds 10 reactions and 10 genes.

1. NAD Kinase, EC 2.7.1.23
   ATP + Nicotinamide adenine dinucleotide -> ADP + proton + Nicotinamide adenine dinucleotide phosphate  (cytosol)
   Genes: UUR10_RS00815

2. NAD kinase (dTTP), EC 2.7.1.23
   dTTP + Nicotinamide adenine dinucleotide -> dTDP + proton + Nicotinamide adenine dinucleotide phosphate  (cytosol)
   Genes: UUR10_RS00815

3. nicotinamide-nucleotide adenylyltransferase, EC 2.7.7.1, 2.7.7.18
   ATP + proton + NMN -> Nicotinamide adenine dinucleotide + Diphosphate  (cytosol)
   Genes: WP_012560213.1 or UUR10_RS02555

4. NMN phosphatase, EC 3.1.3.2
   ADP + proton + NMN -> ATP + N-Ribosylnicotinamide  (cytosol)
   Genes: UUR10_RS01775

5. Purine-Nucleoside Phosphorylase, EC 2.4.2.-, 2.4.2.1
   hydrogenphosphate + N-Ribosylnicotinamide <-> proton + Nicotinamide + alpha-D-Ribose 1-phosphate  (cytosol)
   Genes: UUR10_RS01365 or WP_004026174.1

6. nucleotide phosphatase, EC 2.4.2.1
   proton + Nicotinate + alpha-D-Ribose 1-phosphate <-> Nicotinate D-ribonucleoside + hydrogenphosphate  (cytosol)
   Genes: UUR10_RS01365 or WP_004026174.1

7. NAD synthase (nh3), EC 6.3.1.5, 6.3.5.1
   ATP + Deamino-NAD+ + Ammonium -> AMP + proton + Nicotinamide adenine dinucleotide + Diphosphate  (cytosol)
   Genes: 565575.4.491.peg

8. NAPRTase, EC 2.4.2.11
   proton + Nicotinate + 5-Phospho-alpha-D-ribose 1-diphosphate -> Nicotinate D-ribonucleotide + Diphosphate  (cytosol)
   Genes: UUR10_RS01340 or WP_004025729.1

9. Nicotinate-Nucleotide Adenylyltransferase, EC 2.7.7.1, 2.7.7.18
   ATP + proton + Nicotinate D-ribonucleotide -> Deamino-NAD+ + Diphosphate  (cytosol)
   Genes: 565575.4.514_4.peg

10. Nicotinate-nucleotide dimethylbenzimidazole phosphoribosyltransferase, EC 2.4.2.21
   5,6-Dimethylbenzimidazole + Nicotinate D-ribonucleotide -> N1-(5-Phospho-alpha-D-ribosyl)-5,6-dimethylbenzimidazole + proton + Nicotinate  (cytosol)